One subsystem of AGORA2 Acinetobacter baumannii ABNIH6, a genome-scale metabolic model of Acinetobacter baumannii ABNIH6, version 2.01: 16 reactions and 16 genes.

- ATP + 2-deoxy-D-ribose -> 2-deoxy-D-ribose 5-phosphate(2-) + ADP + H+ in the cytosol. Deoxyribokinase (EC 2.7.1.15), encoded by Acinetobacter_baumannii_ABNIH6__.RAST.CDS.1025.
- Sedoheptulose 1,7-bisphosphate <-> Dihydroxyacetone phosphate + D-Erythrose 4-phosphate in the cytosol. Sedoheptulose 1,7-bisphosphate D-glyceraldehyde-3-phosphate-lyase (EC 4.1.2.13), encoded by Acinetobacter_baumannii_ABNIH6__.RAST.CDS.2564.
- Glyceraldehyde 3-phosphate + Sedoheptulose 7-phosphate <-> D-Erythrose 4-phosphate + D-Fructose 6-phosphate in the cytosol. Transaldolase (EC 2.2.1.2), encoded by 1094470.3.1935_41.peg or 1094470.3.2476_41.peg.
- D-Erythrose 4-phosphate + D-xylulose 5-phosphate(2-) <-> D-Fructose 6-phosphate + Glyceraldehyde 3-phosphate in the cytosol. Transketolase (EC 2.2.1.1), encoded by 1094470.3.1782_42.peg or 1094470.3.2135_44.peg or 1094470.3.2136_43.peg.
- 2-Dehydro-3-deoxy-D-gluconate 6-phosphate <-> Glyceraldehyde 3-phosphate + Pyruvate in the cytosol. 2-dehydro-3-deoxy-D-gluconate-6-phosphate (EC 4.1.2.14), encoded by 1094470.3.193_1.peg.
- alpha-D-Ribose 5-phosphate + D-xylulose 5-phosphate(2-) <-> Glyceraldehyde 3-phosphate + Sedoheptulose 7-phosphate in the cytosol. Transketolase (EC 2.2.1.1), encoded by 1094470.3.1782_42.peg or 1094470.3.2135_44.peg or 1094470.3.2136_43.peg.
- D-glucose [periplasm] + H2O [periplasm] + Ubiquinone-8 [cytosol] -> D-gluconate [periplasm] + H+ [periplasm] + Ubiquinol-8 [cytosol]. Glucose dehydrogenase (ubiquinone-8 as acceptor), periplasmatic, no gene assigned.
- ATP + D-gluconate -> 6-Phospho-D-gluconate + ADP + H+ in the cytosol. gluconokinase (EC 2.7.1.12), encoded by Acinetobacter_baumannii_ABNIH6__.RAST.CDS.197.
- 6-Phospho-D-gluconate -> 2-Dehydro-3-deoxy-D-gluconate 6-phosphate + H2O in the cytosol. 6-phosphogluconate dehydratase (EC 4.2.1.12), encoded by 1094470.3.192_2.peg.
- beta D-glucose + Menaquinone 8 <-> Gluconolactone + Menaquinol 8 in the cytosol. beta-D-Glucose:quinone 1-oxoreductase (menaquinone), encoded by 1094470.3.1694_17.peg or 1094470.3.3646_17.peg.
- beta D-glucose + Ubiquinone-8 -> Gluconolactone + Ubiquinol-8 in the cytosol. beta-D-Glucose:quinone 1-oxoreductase (ubiquinone), irreversible, encoded by 1094470.3.1694_17.peg or 1094470.3.3646_17.peg.
- alpha-D-Ribose 1-phosphate <-> alpha-D-Ribose 5-phosphate in the cytosol. Phosphopentomutase (EC 5.4.2.-, 5.4.2.2, 5.4.2.7), no gene assigned.
- ATP + alpha-D-Ribose 5-phosphate <-> AMP + H+ + 5-Phospho-alpha-D-ribose 1-diphosphate in the cytosol. Phosphoribosylpyrophosphate Synthetase (EC 2.7.6.1), encoded by Acinetobacter_baumannii_ABNIH6__.RAST.CDS.521 or Acinetobacter_baumannii_ABNIH6__.RAST.CDS.3468.
- alpha-D-Ribose 5-phosphate <-> D-ribulose 5-phosphate(2-) in the cytosol. Ribose-5-Phosphate Isomerase (EC 5.3.1.6), encoded by 1094470.3.1014_39.peg.
- D-ribulose 5-phosphate(2-) <-> D-xylulose 5-phosphate(2-) in the cytosol. Ribulose 5-Phosphate 3-Epimerase (EC 5.1.3.1), encoded by Acinetobacter_baumannii_ABNIH6__.RAST.CDS.2319.
- ATP + D-ribose -> ADP + H+ + alpha-D-Ribose 5-phosphate in the cytosol. Ribokinase (EC 2.7.1.15), encoded by Acinetobacter_baumannii_ABNIH6__.RAST.CDS.1025.

Subsystem: Pentose phosphate pathway